Escherichia_33 (cgj-tang/MAMBO_MCMC_run): Exchange and demand reactions
Organism: an organism or community that the file does not name
171 reactions.

Boundary reactions, extracellular_0, both ways: H+; L-Aspartate; D-Glucarate; met-L-ala-L; L-Valine; Ala-Leu; Thyminose; Mg; Gly-Cys; L-methionine R-oxide; Choline; fe3; Citrate; Na+; L-Glutamate; L-Lysine; Cadaverine; L-Rhamnose; Vitamin B12; Inosine; methanesulfonate; Phosphate; Arsenite; BET; Gly-Tyr; Sulfate; Fumarate; Spermidine; Dulcose; Butyrate; Sulfoacetate; L-Proline; L-Arabinose; D-Serine; Glycerol-3-phosphate; L-Histidine; K+; Cys-Gly; D-glucose-6-phosphate; ala-L-glu-L; L-Methionine; XAN; D-Glucose; gly-asp-L; D-Fructose; L-Fucose 1-phosphate; hexanesulfonate; L-Malate; gamma-butyrobetaine; Carnitine; Deoxyinosine; Salicin; Thymidine; H2S2O3; L-Phenylalanine; Glycine; Cytidine; Deoxyadenosine; D-Galactonate; Ala-His; Acetoacetate; Nicotinamide ribonucleotide; Gly-Leu; D-Ribose; Xanthosine; Putrescine; Ornithine; Aminoethanol; ala-L-asp-L; H2O; GLCN; Maltohexaose; D-Mannitol; Glycerol; (CH3)3N; (CH3)3NO; Xylose; Taurine; Sorbitol; Ala-Gln; L-Isoleucine; L-Alanine; NH3; ocdca; L-Glutamine; L-Leucine; HYXN; Galactose; L-Serine; Succinate; Glycolate; Fe(III)dicitrate; PAN; Fe2+; Phenylpropanoate; Deoxyguanosine; Isethionate; 2-Oxoglutarate; Cl-; gly-glu-L; Mn2+; Formate; GLUM; Glucuronate; Zn2+; Uridine; Melibiose; PPi; Arsenate; ethanesulfonate; Gly-Gln; gly-asn-L; L-Threonine; Cd2+; Amylotriose; Ca2+; Cytosine; D-mannose-6-phosphate; 2-keto-3-deoxygluconate; L-Methionine S-oxide; L-Cysteate; Hg2+; L-Arginine; Ferrichrome; butanesulfonate; D-Mucic acid; D-Galacturonate; L-Lactate; Palmitate; L-alanylglycine; MOPS; N-Acetyl-D-glucosamine; Deoxyuridine; Cbl; L-Tryptophan; Cyanate; Nitrate; L-Idonate; Gly-Met; Uracil; LACT; Cu2+; Pb; Adenosine; Co2+; TRHL; D-Mannose; Sucrose; D-Alanine; Maltose.

Boundary reactions, extracellular_0, both ways: Gly-Phe; Thiamin; Urea; Vitamin B12r; ala-L-Thr-L; Myristic acid; D-Methionine; gly-pro-L; Allantoin; GABA; Ursin; Nitrite; L-Tyrosine; Deoxycytidine; CO2; O2; Menaquinone 7; Riboflavin.

Boundary reactions, cytosol_0, both ways: 4-5-dihydroxy-2-3-pentanedione; glycogen(n-1); Biomass.